iYL1228 strain model iKP_SK1193: Murein Recycling
Organism: Klebsiella pneumoniae strain iKP_SK1193
33 reactions and 27 genes.

- H2O + Two disacharide linked murein units, tripeptide crosslinked tetrapeptide (A2pm->D-ala) (middle of chain) -> Two linked disacharide tetrapeptide and tripeptide murein units (uncrosslinked, middle of chain) in the periplasm. Murein D,D-endopeptidase (murein3px4p) (periplasm), encoded by KPSK_00942 or KPSK_03668 or KPSK_00798.
- Two linked disacharide tetrapeptide and tripeptide murein units (uncrosslinked, middle of chain) -> N-Acetyl-D-glucosamine(anhydrous)N-Acetylmuramyl-tripeptide + N-Acetyl-D-glucosamine(anhydrous)N-Acetylmuramyl-tetrapeptide in the periplasm. Murein lytic transglycosylase (murein4p3p) (periplasm), encoded by KPSK_00464 or KPSK_00996 or KPSK_02666 or KPSK_03376 or KPSK_03057.
- N-Acetyl-D-glucosamine(anhydrous)N-Acetylmuramyl-tripeptide + H2O -> L-alanine-D-glutamate-meso-2,6-diaminoheptanedioate + N-Acetyl-D-glucosamine(anhydrous)N-Acetylmuramic acid in the periplasm. N-Acetyl-D-glucosamine(anhydrous)N-Acetylmuramyl-tripeptide amidase (periplasm), encoded by KPSK_03010 or KPSK_03362 or KPSK_02306.
- L-alanine-D-glutamate-meso-2,6-diaminoheptanedioate [periplasm] + ATP C10H12N5O13P3 [cytosol] + H2O [cytosol] -> L-alanine-D-glutamate-meso-2,6-diaminoheptanedioate [cytosol] + ADP C10H12N5O10P2 [cytosol] + H+ [cytosol] + Phosphate [cytosol]. Tripeptide (LalaDgluMdap) transport via ABC system (periplasm), encoded by KPSK_01094 and KPSK_01095 and KPSK_02733 and KPSK_01093 and KPSK_01092.
- L-alanine-D-glutamate-meso-2,6-diaminoheptanedioate + H2O -> Meso-2,6-Diaminoheptanedioate + L-alanine-D-glutamate in the cytosol. L-alanyl-gamma-D-glutamyl-meso-diaminopimelate hydrolase, encoded by KPSK_02734.
- L-alanine-D-glutamate <-> L-alanine-L-glutamate in the cytosol. L-alanyl-gamma-glutamate epimerase (EC 5.1.1.20), encoded by KPSK_02735.
- L-alanine-L-glutamate + H2O -> L-Alanine + L-Glutamate in the cytosol. L-alanyl-gamma-L-glutamate peptidase (EC 3.4.13.18), encoded by KPSK_01565.
- L-alanine-D-glutamate-meso-2,6-diaminoheptanedioate + ATP C10H12N5O13P3 + UDP-N-acetylmuramate -> ADP C10H12N5O10P2 + H+ + Phosphate + UDP-N-acetylmuramoyl-L-alanyl-D-gamma-glutamyl-meso-2,6-diaminopimelate in the cytosol. UDP-N-acetylmuramate:L-alanyl-gamma-D-glutamyl-meso-diaminopimelate ligase, encoded by KPSK_03294.
- N-Acetyl-D-glucosamine(anhydrous)N-Acetylmuramic acid [periplasm] + H+ [periplasm] -> N-Acetyl-D-glucosamine(anhydrous)N-Acetylmuramic acid [cytosol] + H+ [cytosol]. GlcNAc-anhMurNAc transport in via proton symport (periplasm), encoded by KPSK_01723.
- N-Acetyl-D-glucosamine(anhydrous)N-Acetylmuramic acid + H2O -> N-Acetyl-D-glucosamine + 1,6-anhydrous-N-Acetylmuramate in the cytosol. N-Acetyl-D-glucosamine(anhydrous)N-Acetylmuramyl beta -1,4-N-acetylglucosaminidase, encoded by KPSK_02068.
- N-Acetyl-D-glucosamine + ATP C10H12N5O13P3 -> N-Acetyl-D-glucosamine 6-phosphate + ADP C10H12N5O10P2 + H+ in the cytosol. N-acetylglucosamine kinase (EC 2.7.1.59), encoded by KPSK_02056.
- 1,6-anhydrous-N-Acetylmuramate + ATP C10H12N5O13P3 + H2O -> N-acetylmuramate 6-phosphate + ADP C10H12N5O10P2 + H+ in the cytosol. 1,6-anhydrous-N-Acetylmuramate kinase, encoded by KPSK_00329.
- N-Acetyl-D-glucosamine(anhydrous)N-Acetylmuramyl-tripeptide [periplasm] + H+ [periplasm] -> N-Acetyl-D-glucosamine(anhydrous)N-Acetylmuramyl-tripeptide [cytosol] + H+ [cytosol]. GlcNAc-anhMurNAc tripeptide transport in via proton symport (periplasm), encoded by KPSK_01723.
- N-Acetyl-D-glucosamine(anhydrous)N-Acetylmuramyl-tripeptide + H2O -> L-alanine-D-glutamate-meso-2,6-diaminoheptanedioate + N-Acetyl-D-glucosamine(anhydrous)N-Acetylmuramic acid in the cytosol. N-Acetyl-D-glucosamine(anhydrous)N-Acetylmuramyl-tripeptide amidase, encoded by KPSK_00574.
- N-Acetyl-D-glucosamine(anhydrous)N-Acetylmuramyl-tripeptide + H2O -> N-Acetyl-D-glucosamine + 1,6-anhydrous-N-Acetylmuramyl-tripeptide in the cytosol. N-Acetyl-D-glucosamine(anhydrous)N-Acetylmuramyl-tripeptide beta -1,4-N-acetylglucosaminidase, encoded by KPSK_02068.
- 1,6-anhydrous-N-Acetylmuramyl-tripeptide + H2O -> L-alanine-D-glutamate-meso-2,6-diaminoheptanedioate + 1,6-anhydrous-N-Acetylmuramate in the cytosol. Anhydrous-N-Acetylmuramyl-tripeptide amidase, encoded by KPSK_00574.
- N-Acetyl-D-glucosamine(anhydrous)N-Acetylmuramyl-tetrapeptide + H2O -> L-alanine-D-glutamate-meso-2,6-diaminoheptanedioate-D-alanine + N-Acetyl-D-glucosamine(anhydrous)N-Acetylmuramic acid in the periplasm. N-Acetyl-D-glucosamine(anhydrous)N-Acetylmuramyl-tetrapeptide amidase (periplasm), encoded by KPSK_02306 or KPSK_03010 or KPSK_03362.
- L-alanine-D-glutamate-meso-2,6-diaminoheptanedioate-D-alanine [periplasm] + ATP C10H12N5O13P3 [cytosol] + H2O [cytosol] -> L-alanine-D-glutamate-meso-2,6-diaminoheptanedioate-D-alanine [cytosol] + ADP C10H12N5O10P2 [cytosol] + H+ [cytosol] + Phosphate [cytosol]. Tetrapeptide (LalaDgluMdapDala) transport via ABC system (periplasm), encoded by KPSK_01094 and KPSK_01091 and KPSK_01095 and KPSK_01093 and KPSK_01092.
- L-alanine-D-glutamate-meso-2,6-diaminoheptanedioate-D-alanine + H2O -> L-alanine-D-glutamate-meso-2,6-diaminoheptanedioate + D-Alanine in the cytosol. Tetrapeptide L,D-carboxypeptidase, encoded by KPSK_00995.
- L-alanine-D-glutamate-meso-2,6-diaminoheptanedioate-D-alanine + ATP C10H12N5O13P3 + UDP-N-acetylmuramate -> ADP C10H12N5O10P2 + H+ + Phosphate + UDP-N-acetylmuramoyl-L-alanyl-D-gamma-glutamyl-meso-2,6-diaminopimelate-D-alanine in the cytosol. UDP-N-acetylmuramate:L-alanyl-gamma-D-glutamyl-meso-diaminopimelate-D-alanine ligase, encoded by KPSK_03294.
- H2O + UDP-N-acetylmuramoyl-L-alanyl-D-gamma-glutamyl-meso-2,6-diaminopimelate-D-alanine -> D-Alanine + UDP-N-acetylmuramoyl-L-alanyl-D-gamma-glutamyl-meso-2,6-diaminopimelate in the cytosol. UDP-N-acetylmuramoyl-L-alanyl-D-gamma-glutamyl-meso-2,6-diaminopimelate-D-alanine L,D-carboxypeptidase, encoded by KPSK_00995.
- N-Acetyl-D-glucosamine(anhydrous)N-Acetylmuramyl-tetrapeptide [periplasm] + H+ [periplasm] -> N-Acetyl-D-glucosamine(anhydrous)N-Acetylmuramyl-tetrapeptide [cytosol] + H+ [cytosol]. GlcNAc-anhMurNAc tetrapeptide transport in via proton symport (periplasm), encoded by KPSK_01723.
- N-Acetyl-D-glucosamine(anhydrous)N-Acetylmuramyl-tetrapeptide + H2O -> L-alanine-D-glutamate-meso-2,6-diaminoheptanedioate-D-alanine + N-Acetyl-D-glucosamine(anhydrous)N-Acetylmuramic acid in the cytosol. N-Acetyl-D-glucosamine(anhydrous)N-Acetylmuramyl-tetrapeptide amidase, encoded by KPSK_00574.
- N-Acetyl-D-glucosamine(anhydrous)N-Acetylmuramyl-tetrapeptide + H2O -> D-Alanine + N-Acetyl-D-glucosamine(anhydrous)N-Acetylmuramyl-tripeptide in the cytosol. N-Acetyl-D-glucosamine(anhydrous)N-Acetylmuramyl-tetrapeptide L,D-carboxypeptidase, encoded by KPSK_00995.
- N-Acetyl-D-glucosamine(anhydrous)N-Acetylmuramyl-tetrapeptide + H2O -> N-Acetyl-D-glucosamine + 1,6-anhydrous-N-Acetylmuramyl-tetrapeptide in the cytosol. N-Acetyl-D-glucosamine(anhydrous)N-Acetylmuramyl-tetrapeptide beta -1,4-N-acetylglucosaminidase, encoded by KPSK_02068.
- 1,6-anhydrous-N-Acetylmuramyl-tetrapeptide + H2O -> L-alanine-D-glutamate-meso-2,6-diaminoheptanedioate-D-alanine + 1,6-anhydrous-N-Acetylmuramate in the cytosol. Anhydrous-N-Acetylmuramyl-tetrapeptide amidase, encoded by KPSK_00574.
- 1,6-anhydrous-N-Acetylmuramyl-tetrapeptide + H2O -> D-Alanine + 1,6-anhydrous-N-Acetylmuramyl-tripeptide in the cytosol. Anhydrous-N-Acetylmuramyl-tetrapeptide L,D-carboxypeptidase, encoded by KPSK_00995.
- H2O + Two disacharide linked murein units, pentapeptide crosslinked tetrapeptide (A2pm->D-ala) (middle of chain) -> Two linked disacharide pentapeptide and tetrapeptide murein units (uncrosslinked, middle of chain) in the periplasm. Murein D,D-endopeptidase (murein5px4p) (periplasm), encoded by KPSK_00798 or KPSK_00942 or KPSK_03668.
- H2O + Three disacharide linked murein units (tetrapeptide crosslinked tetrapeptide (A2pm->D-ala) & tetrapeptide corsslinked tetrapeptide (A2pm->D-ala)) (middle of chain) -> Three disacharide linked murein units (tetrapeptide crosslinked tetrapeptide (A2pm->D-ala), one uncrosslinked tetrapaptide) (middle of chain) in the periplasm. Murein D,D-endopeptidase (murein4px4px4p) (periplasm), encoded by KPSK_00798 or KPSK_03668 or KPSK_00942.
- Three disacharide linked murein units (tetrapeptide crosslinked tetrapeptide (A2pm->D-ala), one uncrosslinked tetrapaptide) (middle of chain) -> N-Acetyl-D-glucosamine(anhydrous)N-Acetylmuramyl-tetrapeptide + Two disacharide linked murein units, tetrapeptide corsslinked tetrapeptide (A2pm->D-ala) (middle of chain) in the periplasm. Murein lytic transglycosylase (murein4px4p4p) (periplasm), encoded by KPSK_03376 or KPSK_02666 or KPSK_00996 or KPSK_00464 or KPSK_03057.
- H2O + Two disacharide linked murein units, tetrapeptide corsslinked tetrapeptide (A2pm->D-ala) (middle of chain) -> Two linked disacharide tetrapeptide murein units (uncrosslinked, middle of chain) in the periplasm. Murein D,D-endopeptidase (murein4px4p) (periplasm), encoded by KPSK_03668 or KPSK_00942 or KPSK_00798.
- Two linked disacharide tetrapeptide murein units (uncrosslinked, middle of chain) -> 2 N-Acetyl-D-glucosamine(anhydrous)N-Acetylmuramyl-tetrapeptide in the periplasm. Murein lytic transglycosylase (murein4p4p) (periplasm), encoded by KPSK_00464 or KPSK_00996 or KPSK_02666 or KPSK_03057 or KPSK_03376.
- Two linked disacharide tripeptide murein units (uncrosslinked, middle of chain) -> 2 N-Acetyl-D-glucosamine(anhydrous)N-Acetylmuramyl-tripeptide in the periplasm. Murein lytic transglycosylase (murein3p3p) (periplasm), encoded by KPSK_00996 or KPSK_03057 or KPSK_02666 or KPSK_03376 or KPSK_00464.

Genes: KPSK_01094, KPSK_01095, KPSK_02733, KPSK_01093, KPSK_01092, KPSK_00995, KPSK_01091, KPSK_02056, KPSK_00574, KPSK_03010, KPSK_03362, KPSK_02306, KPSK_02068, KPSK_01723, KPSK_02735, KPSK_00329, KPSK_02734, KPSK_01565, KPSK_03668, KPSK_00942, KPSK_00798, KPSK_00464, KPSK_00996, KPSK_02666, KPSK_03057, KPSK_03376, KPSK_03294